# Biosynthesis of secondary metabolites - Methylobacterium radiotolerans (part 3 of 3)
KEGG pathway mrd01110
Organism: Methylobacterium radiotolerans (Prokaryotes > Bacteria > Alphaproteobacteria > Methylobacterium)
Genes are placed on KEGG's reference pathway by orthology. The organism may not use every step.

Further reactions
  2-Polyprenyl-6-methoxy-1,4-benzoquinone <=> 2-Polyprenyl-3-methyl-6-methoxy-1,4-benzoquinone. 2-Polyprenyl-6-methoxy-1,4-benzoquinone + S-Adenosyl-L-methionine <=> 2-Polyprenyl-3-methyl-6-methoxy-1,4-benzoquinone + S-Adenosyl-L-homocysteine (R08774). Catalysed by demethylmenaquinone methyltransferase / 2-methoxy-6-polyprenyl-1,4-benzoquinol methylase: Mrad2831_2670.
  D-Fructose 1,6-bisphosphate <=> Glycerone phosphate + D-Glyceraldehyde 3-phosphate (R01068, EC 4.1.2.13). Catalysed by fructose-bisphosphate aldolase, class II: Mrad2831_0156; fructose-bisphosphate aldolase, class I: Mrad2831_1112.
  D-Glyceraldehyde 3-phosphate <=> Glycerone phosphate (R01015, EC 5.3.1.1). Catalysed by triosephosphate isomerase (TIM): Mrad2831_3104.
  D-Glyceraldehyde 3-phosphate <=> 3-Phospho-D-glyceroyl phosphate. D-Glyceraldehyde 3-phosphate + Orthophosphate + NAD+ <=> 3-Phospho-D-glyceroyl phosphate + NADH + H+ (R01061, EC 1.2.1.12). Catalysed by glyceraldehyde 3-phosphate dehydrogenase (phosphorylating): Mrad2831_0160.
  D-Glyceraldehyde 3-phosphate + D-Fructose 6-phosphate <=> D-Erythrose 4-phosphate + D-Xylulose 5-phosphate. D-Fructose 6-phosphate + D-Glyceraldehyde 3-phosphate <=> D-Erythrose 4-phosphate + D-Xylulose 5-phosphate (R01067, EC 2.2.1.1). Catalysed by transketolase: Mrad2831_2305, Mrad2831_3002, Mrad2831_3003.
  D-Glyceraldehyde 3-phosphate + Sedoheptulose 7-phosphate <=> D-Xylulose 5-phosphate + D-Ribose 5-phosphate. Sedoheptulose 7-phosphate + D-Glyceraldehyde 3-phosphate <=> D-Ribose 5-phosphate + D-Xylulose 5-phosphate (R01641, EC 2.2.1.1). Catalysed by transketolase: Mrad2831_2305, Mrad2831_3002, Mrad2831_3003.
  D-Ribose 5-phosphate <=> 5-Phospho-alpha-D-ribose 1-diphosphate. ATP + D-Ribose 5-phosphate <=> AMP + 5-Phospho-alpha-D-ribose 1-diphosphate (R01049, EC 2.7.6.1). Catalysed by ribose-phosphate pyrophosphokinase: Mrad2831_1487.
  D-Ribose 5-phosphate <=> D-Ribulose 5-phosphate (R01056, EC 5.3.1.6). Catalysed by ribose 5-phosphate isomerase A: Mrad2831_2699.
  D-Glyceraldehyde 3-phosphate + Sedoheptulose 7-phosphate <=> D-Erythrose 4-phosphate + D-Fructose 6-phosphate. Sedoheptulose 7-phosphate + D-Glyceraldehyde 3-phosphate <=> D-Erythrose 4-phosphate + D-Fructose 6-phosphate (R08575, EC 2.2.1.2). Catalysed by transaldolase / glucose-6-phosphate isomerase: Mrad2831_2306.
  D-Fructose 6-phosphate <=> D-Fructose 1,6-bisphosphate. D-Fructose 1,6-bisphosphate + H2O <=> D-Fructose 6-phosphate + Orthophosphate (R00762, EC 3.1.3.11). Catalysed by fructose-1,6-bisphosphatase I: Mrad2831_3559; fructose-1,6-bisphosphatase II / sedoheptulose-1,7-bisphosphatase: Mrad2831_2918.
  2-Oxoadipate <=> Glutaryl-CoA. 2-Oxoadipate + CoA + NAD+ <=> Glutaryl-CoA + CO2 + NADH + H+ (R01933, EC 1.2.1.-). Catalysed by dihydrolipoyl dehydrogenase: Mrad2831_0926, Mrad2831_0994, Mrad2831_3724, Mrad2831_5611; 2-oxoglutarate dehydrogenase E2 component (dihydrolipoamide succinyltransferase): Mrad2831_0924.
  Glutaryl-CoA <=> Crotonoyl-CoA. Glutaryl-CoA + Electron-transferring flavoprotein <=> Crotonoyl-CoA + Reduced electron-transferring flavoprotein + CO2 (R02488, EC 1.3.8.6). Catalysed by glutaryl-CoA dehydrogenase: Mrad2831_5095.
  Indole <=> L-Tryptophan. L-Serine + Indole <=> L-Tryptophan + H2O (R00674, EC 4.2.1.20). Catalysed by tryptophan synthase alpha chain: Mrad2831_3382; tryptophan synthase beta chain: Mrad2831_1872.
  L-Arginine <=> Urea + L-Ornithine. L-Arginine + H2O <=> L-Ornithine + Urea (R00551, EC 3.5.3.1). Catalysed by arginase: Mrad2831_2470.
  Urea-1-carboxylate <=> CO2. Urea-1-carboxylate + H2O <=> 2 CO2 + 2 Ammonia (R00005, EC 3.5.1.54). Catalysed by allophanate hydrolase: Mrad2831_4565, Mrad2831_6163.
  Propanoyl-CoA <=> (S)-Methylmalonyl-CoA. ATP + Propanoyl-CoA + HCO3- <=> ADP + Orthophosphate + (S)-Methylmalonyl-CoA (R01859, EC 6.4.1.3). Catalysed by propionyl-CoA carboxylase alpha subunit: Mrad2831_2750; propionyl-CoA carboxylase beta subunit: Mrad2831_2835.
  Prephenate <=> 3-(4-Hydroxyphenyl)pyruvate. Prephenate + NAD+ <=> 3-(4-Hydroxyphenyl)pyruvate + CO2 + NADH + H+ (R01728, EC 1.3.1.12). Catalysed by cyclohexadieny/prephenate dehydrogenase: Mrad2831_1874.
  Isocitrate <=> Oxalosuccinate. Isocitrate + NADP+ <=> Oxalosuccinate + NADPH + H+ (R01899, EC 1.1.1.42). Catalysed by isocitrate dehydrogenase: Mrad2831_5765.
  Oxalosuccinate <=> 2-Oxoglutarate. Oxalosuccinate <=> 2-Oxoglutarate + CO2 (R00268, EC 1.1.1.42). Catalysed by isocitrate dehydrogenase: Mrad2831_5765.
  (S)-Malate <=> Oxaloacetate. (S)-Malate + Quinone <=> Oxaloacetate + Hydroquinone (R00361, EC 1.1.5.4). Catalysed by malate dehydrogenase (quinone): Mrad2831_0349, Mrad2831_4862.
  (S)-Malate <=> Fumarate. (S)-Malate <=> Fumarate + H2O (R01082, EC 4.2.1.2). Catalysed by fumarate hydratase, class II: Mrad2831_4521, Mrad2831_4865.
  D-Glucose 1-phosphate <=> alpha-D-Glucose 6-phosphate (R00959, EC 5.4.2.2). Catalysed by phosphoglucomutase: Mrad2831_1738.
  alpha-D-Glucose 6-phosphate <=> beta-D-Glucose 6-phosphate (R02739, EC 5.3.1.9). Catalysed by transaldolase / glucose-6-phosphate isomerase: Mrad2831_2306.
  beta-D-Glucose 6-phosphate <=> D-Glucono-1,5-lactone 6-phosphate. beta-D-Glucose 6-phosphate + NADP+ <=> D-Glucono-1,5-lactone 6-phosphate + NADPH + H+ (R02736, EC 1.1.1.363, 1.1.1.49). Catalysed by glucose-6-phosphate 1-dehydrogenase: Mrad2831_3905, Mrad2831_4314.
  D-Glucono-1,5-lactone 6-phosphate <=> 6-Phospho-D-gluconate. D-Glucono-1,5-lactone 6-phosphate + H2O <=> 6-Phospho-D-gluconate (R02035, EC 3.1.1.31). Catalysed by 6-phosphogluconolactonase: Mrad2831_2308; 6-phosphogluconolactonase: Mrad2831_3411.
  6-Phospho-D-gluconate <=> D-Ribulose 5-phosphate. 6-Phospho-D-gluconate + NADP+ <=> D-Ribulose 5-phosphate + CO2 + NADPH + H+ (R01528, EC 1.1.1.44). Catalysed by 6-phosphogluconate dehydrogenase: Mrad2831_2307.
  6-Phospho-D-gluconate <=> D-Ribulose 5-phosphate. 6-Phospho-D-gluconate + NAD+ <=> D-Ribulose 5-phosphate + CO2 + NADH + H+ (R10221, EC 1.1.1.343). Catalysed by 6-phosphogluconate dehydrogenase: Mrad2831_2307.
  beta-D-Glucose 6-phosphate <=> D-Glucono-1,5-lactone 6-phosphate. beta-D-Glucose 6-phosphate + NAD+ <=> D-Glucono-1,5-lactone 6-phosphate + NADH + H+ (R10907, EC 1.1.1.363). Catalysed by glucose-6-phosphate 1-dehydrogenase: Mrad2831_3905, Mrad2831_4314.
  alpha-D-Glucose 6-phosphate <=> beta-D-Fructose 6-phosphate (R02740, EC 5.3.1.9). Catalysed by transaldolase / glucose-6-phosphate isomerase: Mrad2831_2306.
  alpha-D-Glucose 6-phosphate <=> D-Fructose 6-phosphate (R13199, EC 5.3.1.9). Catalysed by transaldolase / glucose-6-phosphate isomerase: Mrad2831_2306.
  D-Glucose 1-phosphate <=> D-Glucose 6-phosphate (R08639, EC 5.4.2.2). Catalysed by phosphoglucomutase: Mrad2831_1738.
  D-Glucose 6-phosphate <=> D-Glucose. ATP + D-Glucose <=> ADP + D-Glucose 6-phosphate (R00299, EC 2.7.1.2). Catalysed by glucokinase: Mrad2831_5495.
  D-Glucono-1,5-lactone <=> D-Gluconic acid. D-Glucono-1,5-lactone + H2O <=> D-Gluconic acid (R01519, EC 3.1.1.17). Catalysed by gluconolactonase: Mrad2831_0597, Mrad2831_2122, Mrad2831_4136, Mrad2831_5415, Mrad2831_5439, Mrad2831_6221.
  D-Gluconic acid <=> 6-Phospho-D-gluconate. ATP + D-Gluconic acid <=> ADP + 6-Phospho-D-gluconate (R01737, EC 2.7.1.12). Catalysed by gluconokinase: Mrad2831_3770.
  D-Glucose <=> D-Glucono-1,5-lactone. D-Glucose + Ubiquinone <=> D-Glucono-1,5-lactone + Ubiquinol (R06620, EC 1.1.5.2). Catalysed by quinoprotein glucose dehydrogenase: Mrad2831_1527.
  D-Glucose 6-phosphate <=> D-Fructose 6-phosphate (R00771, EC 5.3.1.9). Catalysed by transaldolase / glucose-6-phosphate isomerase: Mrad2831_2306.
  D-Glucose 6-phosphate <=> 1D-myo-Inositol 3-phosphate (R07324, EC 5.5.1.4). Catalysed by myo-inositol-1-phosphate synthase: Mrad2831_1314, Mrad2831_3598.
  1D-myo-Inositol 3-phosphate <=> myo-Inositol. 1D-myo-Inositol 3-phosphate + H2O <=> myo-Inositol + Orthophosphate (R01187, EC 3.1.3.25). Catalysed by myo-inositol-1(or 4)-monophosphatase: Mrad2831_3507, Mrad2831_5380.
  Starch <=> D-Glucose 1-phosphate. Starch + Orthophosphate <=> Amylose + D-Glucose 1-phosphate (R02111, EC 2.4.1.1). Catalysed by glycogen phosphorylase: Mrad2831_1594; 4-alpha-glucanotransferase: Mrad2831_1600.
  Starch <=> Maltose + Dextrin. Starch <=> Dextrin + Maltose (R02112, EC 3.2.1.1, 3.2.1.133). Catalysed by cyclomaltodextrinase / maltogenic alpha-amylase / neopullulanase: Mrad2831_4463; maltose alpha-D-glucosyltransferase / alpha-amylase: Mrad2831_0315, Mrad2831_1598.
  Maltodextrin <=> Maltose. Maltodextrin + H2O <=> Maltose (R11262, EC 3.2.1.1, 3.2.1.133). Catalysed by cyclomaltodextrinase / maltogenic alpha-amylase / neopullulanase: Mrad2831_4463; maltose alpha-D-glucosyltransferase / alpha-amylase: Mrad2831_0315, Mrad2831_1598.
  1-Hydroxy-1,2-dihydrolycopene <=> 3,4-Dihydroanhydrorhodovibrin. 1-Hydroxy-1,2-dihydrolycopene + S-Adenosyl-L-methionine <=> 3,4-Dihydroanhydrorhodovibrin + S-Adenosyl-L-homocysteine (R07527, EC 2.1.1.210). Catalysed by demethylspheroidene O-methyltransferase: Mrad2831_2820.
  3,4-Dihydroanhydrorhodovibrin <=> 3',4'-Dihydrorhodovibrin. 3,4-Dihydroanhydrorhodovibrin + H2O <=> 3',4'-Dihydrorhodovibrin (R07528, EC 4.2.1.131). Catalysed by carotenoid 1,2-hydratase: Mrad2831_2823.
  3',4'-Dihydrorhodovibrin <=> 3,4,3',4'-Tetrahydrospirilloxanthin. 3',4'-Dihydrorhodovibrin + S-Adenosyl-L-methionine <=> 3,4,3',4'-Tetrahydrospirilloxanthin + S-Adenosyl-L-homocysteine (R07529, EC 2.1.1.210). Catalysed by demethylspheroidene O-methyltransferase: Mrad2831_2820.
  L-Homoserine <=> O-Succinyl-L-homoserine. Succinyl-CoA + L-Homoserine <=> CoA + O-Succinyl-L-homoserine (R01777, EC 2.3.1.46). Catalysed by homoserine O-acetyltransferase/O-succinyltransferase: Mrad2831_1879, Mrad2831_5507.
  O-Succinyl-L-homoserine <=> Succinate + L-Cystathionine. O-Succinyl-L-homoserine + L-Cysteine <=> L-Cystathionine + Succinate (R03260, EC 2.5.1.48). Catalysed by cystathionine gamma-synthase: Mrad2831_4408, Mrad2831_5099.
  Succinate <=> Succinyl-CoA. ATP + Succinate + CoA <=> ADP + Orthophosphate + Succinyl-CoA (R00405, EC 6.2.1.5). Catalysed by succinyl-CoA synthetase alpha subunit: Mrad2831_0921; succinyl-CoA synthetase beta subunit: Mrad2831_0920.
  Succinate <=> Fumarate. Quinone + Succinate <=> Hydroquinone + Fumarate (R02164, EC 1.3.5.1). Catalysed by succinate dehydrogenase flavoprotein subunit: Mrad2831_0459; succinate dehydrogenase iron-sulfur subunit: Mrad2831_0460; succinate dehydrogenase cytochrome b subunit: Mrad2831_0457; succinate dehydrogenase membrane anchor subunit: Mrad2831_0458; succinate dehydrogenase flavoprotein subunit: Mrad2831_5984; succinate dehydrogenase iron-sulfur subunit: Mrad2831_5989; succinate dehydrogenase subunit C: Mrad2831_5988; succinate dehydrogenase subunit D: Mrad2831_5987.
  L-Threonine <=> Glycine. L-Threonine <=> Glycine + Acetaldehyde (R00751, EC 4.1.2.48). Catalysed by threonine aldolase: Mrad2831_0009, Mrad2831_5537.
  L-Threonine <=> 2-Oxobutanoate. L-Threonine <=> 2-Oxobutanoate + Ammonia (R00996, EC 4.3.1.19). Catalysed by threonine dehydratase: Mrad2831_0627.
  Chlorobactene <=> Hydroxychlorobactene. Chlorobactene + H2O <=> Hydroxychlorobactene (R07543, EC 4.2.1.131). Catalysed by carotenoid 1,2-hydratase: Mrad2831_2823.
  Penicillin <=> 6-Aminopenicillanate. Penicillin + H2O <=> Carboxylate + 6-Aminopenicillanate (R02170, EC 3.5.1.11). Catalysed by penicillin G amidase: Mrad2831_0898.
  Penicillin <=> Penicilloic acid. Penicillin + H2O <=> Penicilloic acid (R06363, EC 3.5.2.6). Catalysed by beta-lactamase class A: Mrad2831_4082.
  Fe-coproporphyrin III <=> Coproporphyrin III. Fe-coproporphyrin III + 2 H+ <=> Coproporphyrin III + Fe2+ (R11329, EC 4.99.1.9). Catalysed by protoporphyrin/coproporphyrin ferrochelatase: Mrad2831_0734.
  Aminofructose 6-phosphate <=> Iminoerythrose 4-phosphate. Aminofructose 6-phosphate + D-Ribose 5-phosphate <=> Iminoerythrose 4-phosphate + Sedoheptulose 7-phosphate (R06590, EC 2.2.1.1). Catalysed by transketolase: Mrad2831_2305, Mrad2831_3002, Mrad2831_3003.
  4,4'-Diaponeurosporene <=> 4,4'-Diaponeurosporenic acid. 4,4'-Diaponeurosporene + 3 Reduced acceptor + 3 Oxygen <=> 4,4'-Diaponeurosporenic acid + 3 Acceptor + 4 H2O (R07654). Catalysed by diapolycopene oxygenase: Mrad2831_5031.
  4,4'-Diapolycopene <=> 4,4'-Diapolycopenedial. 4,4'-Diapolycopene + 4 Reduced acceptor + 4 Oxygen <=> 4,4'-Diapolycopenedial + 4 Acceptor + 6 H2O (R09671, EC 1.14.99.44). Catalysed by diapolycopene oxygenase: Mrad2831_5031.
  AMP <=> ADP. ATP + AMP <=> 2 ADP (R00127, EC 2.7.4.3). Catalysed by adenylate kinase: Mrad2831_2197.
  IMP <=> 1-(5'-Phosphoribosyl)-5-formamido-4-imidazolecarboxamide. IMP + H2O <=> 1-(5'-Phosphoribosyl)-5-formamido-4-imidazolecarboxamide (R01127, EC 3.5.4.10). Catalysed by phosphoribosylaminoimidazolecarboxamide formyltransferase / IMP cyclohydrolase: Mrad2831_5593.
  IMP <=> Xanthosine 5'-phosphate. IMP + NAD+ + H2O <=> Xanthosine 5'-phosphate + NADH + H+ (R01130, EC 1.1.1.205). Catalysed by IMP dehydrogenase: Mrad2831_0084.
  Xanthosine 5'-phosphate <=> Xanthine. Xanthosine 5'-phosphate + Diphosphate <=> Xanthine + 5-Phospho-alpha-D-ribose 1-diphosphate (R02142, EC 2.4.2.8). Catalysed by hypoxanthine phosphoribosyltransferase: Mrad2831_3996.
  Xanthosine 5'-phosphate <=> Xanthosine. Xanthosine 5'-phosphate + H2O <=> Xanthosine + Orthophosphate (R02719, EC 3.1.3.5). Catalysed by 5'/3'-nucleotidase: Mrad2831_2281.
  Xanthosine <=> Xanthine. Xanthosine + Orthophosphate <=> Xanthine + alpha-D-Ribose 1-phosphate (R02297, EC 2.4.2.1). Catalysed by purine-nucleoside phosphorylase: Mrad2831_3925.
  L-Asparagine <=> L-Aspartate. L-Asparagine + H2O <=> L-Aspartate + Ammonia (R00485, EC 3.5.1.1, 3.5.1.38). Catalysed by L-asparaginase: Mrad2831_4029; glutamin-(asparagin-)ase: Mrad2831_3427; L-asparaginase / beta-aspartyl-peptidase: Mrad2831_3245.
  Sulfate <=> Adenylyl sulfate. ATP + Sulfate <=> Diphosphate + Adenylyl sulfate (R00529, EC 2.7.7.4). Catalysed by sulfate adenylyltransferase subunit 1: Mrad2831_1788; sulfate adenylyltransferase subunit 2: Mrad2831_1787.
  L-Asparagine <=> L-Aspartate. ATP + L-Aspartate + L-Glutamine + H2O <=> AMP + Diphosphate + L-Asparagine + L-Glutamate (R00578, EC 6.3.5.4). Catalysed by asparagine synthase (glutamine-hydrolysing): Mrad2831_3188.
  N-Acetylornithine <=> L-Ornithine. N-Acetylornithine + H2O <=> Acetate + L-Ornithine (R00669, EC 3.5.1.16). Catalysed by acetylornithine deacetylase: Mrad2831_1080, Mrad2831_1548, Mrad2831_2313.
  Ethanol <=> Acetaldehyde. Ethanol + NAD+ <=> Acetaldehyde + NADH + H+ (R00754, EC 1.1.1.1). Catalysed by alcohol dehydrogenase, propanol-preferring: Mrad2831_0426, Mrad2831_2614.
  5-Phosphoribosylamine <=> 5-Phospho-alpha-D-ribose 1-diphosphate. 5-Phosphoribosylamine + Diphosphate + L-Glutamate <=> L-Glutamine + 5-Phospho-alpha-D-ribose 1-diphosphate + H2O (R01072, EC 2.4.2.14). Catalysed by amidophosphoribosyltransferase: Mrad2831_3894.
  L-Leucine <=> 4-Methyl-2-oxopentanoate. L-Leucine + 2-Oxoglutarate <=> 4-Methyl-2-oxopentanoate + L-Glutamate (R01090, EC 2.6.1.42). Catalysed by branched-chain amino acid aminotransferase: Mrad2831_1636, Mrad2831_5588.
  Butanoyl-CoA <=> Crotonoyl-CoA. Butanoyl-CoA + FAD <=> FADH2 + Crotonoyl-CoA (R01175, EC 1.3.8.7). Catalysed by acyl-CoA dehydrogenase: Mrad2831_0185, Mrad2831_1819, Mrad2831_2852, Mrad2831_3261, Mrad2831_4450.
  Phenyllactate <=> Phenylpyruvate. Phenyllactate + NAD+ <=> Phenylpyruvate + NADH + H+ (R01370, EC 1.1.1.237). Catalysed by hydroxycarboxylate dehydrogenase B: Mrad2831_3061.
  Phenyllactate <=> Phenylpyruvate. Phenyllactate + NADP+ <=> Phenylpyruvate + NADPH + H+ (R01371, EC 1.1.1.237). Catalysed by hydroxycarboxylate dehydrogenase B: Mrad2831_3061.
  alpha-D-Glucose <=> beta-D-Glucose (R01602, EC 5.1.3.3). Catalysed by aldose 1-epimerase: Mrad2831_1325, Mrad2831_4114.
  beta-D-Glucose <=> beta-D-Glucose 6-phosphate. ATP + beta-D-Glucose <=> ADP + beta-D-Glucose 6-phosphate (R01600, EC 2.7.1.2). Catalysed by glucokinase: Mrad2831_5495.
  Apo-[acyl-carrier protein] <=> Acyl-carrier protein. CoA + Apo-[acyl-carrier protein] <=> Adenosine 3',5'-bisphosphate + Acyl-carrier protein (R01625, EC 2.7.8.7). Catalysed by holo-[acyl-carrier protein] synthase: Mrad2831_3457.
  alpha-D-Glucose <=> alpha-D-Glucose 6-phosphate. ATP + alpha-D-Glucose <=> ADP + alpha-D-Glucose 6-phosphate (R01786, EC 2.7.1.2). Catalysed by glucokinase: Mrad2831_5495.
  (S)-3-Hydroxybutanoyl-CoA <=> Acetoacetyl-CoA. (S)-3-Hydroxybutanoyl-CoA + NAD+ <=> Acetoacetyl-CoA + NADH + H+ (R01975, EC 1.1.1.35). Catalysed by 3-hydroxyacyl-CoA dehydrogenase / enoyl-CoA hydratase / 3-hydroxybutyryl-CoA epimerase: Mrad2831_0006.
  N-Acetylornithine <=> N-Acetyl-L-glutamate 5-semialdehyde. N-Acetylornithine + 2-Oxoglutarate <=> N-Acetyl-L-glutamate 5-semialdehyde + L-Glutamate (R02283, EC 2.6.1.11). Catalysed by acetylornithine/N-succinyldiaminopimelate aminotransferase: Mrad2831_2318.
  (S)-3-Hydroxybutanoyl-CoA <=> Crotonoyl-CoA. (S)-3-Hydroxybutanoyl-CoA <=> Crotonoyl-CoA + H2O (R03026, EC 4.2.1.17). Catalysed by enoyl-CoA hydratase: Mrad2831_3781; 3-hydroxyacyl-CoA dehydrogenase / enoyl-CoA hydratase / 3-hydroxybutyryl-CoA epimerase: Mrad2831_0006.
  (S)-2-Methylbutanoyl-CoA <=> 2-Methylbut-2-enoyl-CoA. (S)-2-Methylbutanoyl-CoA + Acceptor <=> 2-Methylbut-2-enoyl-CoA + Reduced acceptor (R03172, EC 1.3.8.7). Catalysed by acyl-CoA dehydrogenase: Mrad2831_0185, Mrad2831_1819, Mrad2831_2852, Mrad2831_3261, Mrad2831_4450.
  (R)-3-(4-Hydroxyphenyl)lactate <=> 3-(4-Hydroxyphenyl)pyruvate. (R)-3-(4-Hydroxyphenyl)lactate + NAD+ <=> 3-(4-Hydroxyphenyl)pyruvate + NADH + H+ (R03337, EC 1.1.1.237). Catalysed by hydroxycarboxylate dehydrogenase B: Mrad2831_3061.
  (R)-3-(4-Hydroxyphenyl)lactate <=> 3-(4-Hydroxyphenyl)pyruvate. (R)-3-(4-Hydroxyphenyl)lactate + NADP+ <=> 3-(4-Hydroxyphenyl)pyruvate + NADPH + H+ (R03339, EC 1.1.1.237). Catalysed by hydroxycarboxylate dehydrogenase B: Mrad2831_3061.
  5-Phosphoribosylamine <=> 5'-Phosphoribosylglycinamide. ATP + 5-Phosphoribosylamine + Glycine <=> ADP + Orthophosphate + 5'-Phosphoribosylglycinamide (R04144, EC 6.3.4.13). Catalysed by phosphoribosylamine---glycine ligase: Mrad2831_1523.
  5'-Phosphoribosylglycinamide <=> 5'-Phosphoribosyl-N-formylglycinamide. 10-Formyltetrahydrofolate + 5'-Phosphoribosylglycinamide <=> Tetrahydrofolate + 5'-Phosphoribosyl-N-formylglycinamide (R04325, EC 2.1.2.2). Catalysed by phosphoribosylglycinamide formyltransferase 1: Mrad2831_0490.
  5'-Phosphoribosyl-N-formylglycinamide <=> 2-(Formamido)-N1-(5'-phosphoribosyl)acetamidine. ATP + 5'-Phosphoribosyl-N-formylglycinamide + L-Glutamine + H2O <=> ADP + Orthophosphate + 2-(Formamido)-N1-(5'-phosphoribosyl)acetamidine + L-Glutamate (R04463, EC 6.3.5.3). Catalysed by phosphoribosylformylglycinamidine synthase subunit PurS: Mrad2831_4361; phosphoribosylformylglycinamidine synthase subunit PurQ / glutaminase: Mrad2831_4360; phosphoribosylformylglycinamidine synthase subunit PurL: Mrad2831_1127.
  2-(Formamido)-N1-(5'-phosphoribosyl)acetamidine <=> Aminoimidazole ribotide. ATP + 2-(Formamido)-N1-(5'-phosphoribosyl)acetamidine <=> ADP + Orthophosphate + Aminoimidazole ribotide (R04208, EC 6.3.3.1). Catalysed by phosphoribosylformylglycinamidine cyclo-ligase: Mrad2831_0491.
  Aminoimidazole ribotide <=> 5-Carboxyamino-1-(5-phospho-D-ribosyl)imidazole. ATP + Aminoimidazole ribotide + HCO3- <=> ADP + Orthophosphate + 5-Carboxyamino-1-(5-phospho-D-ribosyl)imidazole (R07404, EC 6.3.4.18). Catalysed by 5-(carboxyamino)imidazole ribonucleotide synthase: Mrad2831_1063.
  5-Carboxyamino-1-(5-phospho-D-ribosyl)imidazole <=> 1-(5-Phospho-D-ribosyl)-5-amino-4-imidazolecarboxylate (R07405, EC 5.4.99.18). Catalysed by 5-(carboxyamino)imidazole ribonucleotide mutase: Mrad2831_1064.
  1-(5-Phospho-D-ribosyl)-5-amino-4-imidazolecarboxylate <=> 1-(5'-Phosphoribosyl)-5-amino-4-(N-succinocarboxamide)-imidazole. ATP + 1-(5-Phospho-D-ribosyl)-5-amino-4-imidazolecarboxylate + L-Aspartate <=> ADP + Orthophosphate + 1-(5'-Phosphoribosyl)-5-amino-4-(N-succinocarboxamide)-imidazole (R04591, EC 6.3.2.6). Catalysed by phosphoribosylaminoimidazole-succinocarboxamide synthase: Mrad2831_2949, Mrad2831_3487.
  1-(5'-Phosphoribosyl)-5-amino-4-(N-succinocarboxamide)-imidazole <=> 1-(5'-Phosphoribosyl)-5-amino-4-imidazolecarboxamide. 1-(5'-Phosphoribosyl)-5-amino-4-(N-succinocarboxamide)-imidazole <=> Fumarate + 1-(5'-Phosphoribosyl)-5-amino-4-imidazolecarboxamide (R04559, EC 4.3.2.2). Catalysed by adenylosuccinate lyase: Mrad2831_5635.
  1-(5'-Phosphoribosyl)-5-amino-4-imidazolecarboxamide <=> 1-(5'-Phosphoribosyl)-5-formamido-4-imidazolecarboxamide. 10-Formyltetrahydrofolate + 1-(5'-Phosphoribosyl)-5-amino-4-imidazolecarboxamide <=> Tetrahydrofolate + 1-(5'-Phosphoribosyl)-5-formamido-4-imidazolecarboxamide (R04560, EC 2.1.2.3). Catalysed by phosphoribosylaminoimidazolecarboxamide formyltransferase / IMP cyclohydrolase: Mrad2831_5593.
  (2S,3S)-3-Hydroxy-2-methylbutanoyl-CoA <=> 2-Methylacetoacetyl-CoA. (2S,3S)-3-Hydroxy-2-methylbutanoyl-CoA + NAD+ <=> 2-Methylacetoacetyl-CoA + NADH + H+ (R04203, EC 1.1.1.35). Catalysed by 3-hydroxyacyl-CoA dehydrogenase / enoyl-CoA hydratase / 3-hydroxybutyryl-CoA epimerase: Mrad2831_0006.
  (2S,3S)-3-Hydroxy-2-methylbutanoyl-CoA <=> 2-Methylbut-2-enoyl-CoA. (2S,3S)-3-Hydroxy-2-methylbutanoyl-CoA <=> 2-Methylbut-2-enoyl-CoA + H2O (R04204, EC 4.2.1.17). Catalysed by enoyl-CoA hydratase: Mrad2831_3781; 3-hydroxyacyl-CoA dehydrogenase / enoyl-CoA hydratase / 3-hydroxybutyryl-CoA epimerase: Mrad2831_0006.
  2-Octaprenyl-6-methoxy-1,4-benzoquinone <=> 2-Octaprenyl-3-methyl-6-methoxy-1,4-benzoquinone. 2-Octaprenyl-6-methoxy-1,4-benzoquinone + S-Adenosyl-L-methionine <=> 2-Octaprenyl-3-methyl-6-methoxy-1,4-benzoquinone + S-Adenosyl-L-homocysteine (R04990). Catalysed by demethylmenaquinone methyltransferase / 2-methoxy-6-polyprenyl-1,4-benzoquinol methylase: Mrad2831_2670.
  Ethanol <=> Acetaldehyde. Ethanol + 2 Ferricytochrome c <=> 2 Ferrocytochrome c + Acetaldehyde + 2 H+ (R05198, EC 1.1.2.8). Catalysed by alcohol dehydrogenase (cytochrome c): Mrad2831_0808, Mrad2831_2409.
  2-Octaprenyl-3-methyl-5-hydroxy-6-methoxy-1,4-benzoquinone <=> Ubiquinone-8. 2-Octaprenyl-3-methyl-5-hydroxy-6-methoxy-1,4-benzoquinone + S-Adenosyl-L-methionine <=> Ubiquinone-8 + S-Adenosyl-L-homocysteine (R05614, EC 2.1.1.64). Catalysed by 2-polyprenyl-6-hydroxyphenyl methylase / 3-demethylubiquinone-9 3-methyltransferase: Mrad2831_0134.
  Chlorophyllide <=> Protochlorophyllide. Chlorophyllide + Oxidized ferredoxin + 2 ADP + 2 Orthophosphate <=> Protochlorophyllide + Reduced ferredoxin + 2 ATP + 2 H2O (R06282, EC 1.3.7.7). Catalysed by light-independent protochlorophyllide reductase subunit L: Mrad2831_1845; light-independent protochlorophyllide reductase subunit N: Mrad2831_1848; light-independent protochlorophyllide reductase subunit B: Mrad2831_1847.
  Chlorophyllide <=> Chlorophyll a. Chlorophyllide + Phytyl diphosphate <=> Chlorophyll a + Diphosphate (R06284, EC 2.5.1.62). Catalysed by chlorophyll/bacteriochlorophyll a synthase: Mrad2831_1852.
  Chlorophyllide b <=> Chlorophyll b. Chlorophyllide b + Phytyl diphosphate <=> Chlorophyll b + Diphosphate (R09067, EC 2.5.1.62). Catalysed by chlorophyll/bacteriochlorophyll a synthase: Mrad2831_1852.
  Chlorophyllide <=> 3-Vinylbacteriochlorophyllide a. Chlorophyllide + 2 Reduced ferredoxin + ATP + H2O + 2 H+ <=> 3-Vinylbacteriochlorophyllide a + 2 Oxidized ferredoxin + ADP + Orthophosphate (R09053, EC 1.3.7.15). Catalysed by 3,8-divinyl chlorophyllide a/chlorophyllide a reductase subunit X: Mrad2831_2818; 3,8-divinyl chlorophyllide a/chlorophyllide a reductase subunit Y: Mrad2831_2817; 3,8-divinyl chlorophyllide a/chlorophyllide a reductase subunit Z: Mrad2831_2816.
  3-Vinylbacteriochlorophyllide a <=> 3-Hydroxyethylbacteriochlorophyllide a. 3-Vinylbacteriochlorophyllide a + H2O <=> 3-Hydroxyethylbacteriochlorophyllide a (R09054, EC 4.2.1.165). Catalysed by 3-vinyl bacteriochlorophyllide hydratase: Mrad2831_1849.
  3-Hydroxyethylbacteriochlorophyllide a <=> Bacteriochlorophyllide a. 3-Hydroxyethylbacteriochlorophyllide a + NAD+ <=> Bacteriochlorophyllide a + NADH + H+ (R09055, EC 1.1.1.396). Catalysed by bacteriochlorophyllide a dehydrogenase: Mrad2831_2819.
  Bacteriochlorophyllide a <=> Geranylgeranyl bacteriochlorophyllide a. Geranylgeranyl diphosphate + Bacteriochlorophyllide a <=> Geranylgeranyl bacteriochlorophyllide a + Diphosphate (R11514, EC 2.5.1.133). Catalysed by chlorophyll/bacteriochlorophyll a synthase: Mrad2831_1852.
  Chlorophyllide <=> 3-Hydroxyethylchlorophyllide a. Chlorophyllide + H2O <=> 3-Hydroxyethylchlorophyllide a (R09059, EC 4.2.1.165). Catalysed by 3-vinyl bacteriochlorophyllide hydratase: Mrad2831_1849.
  3-Hydroxyethylchlorophyllide a <=> 3-Hydroxyethylbacteriochlorophyllide a. 3-Hydroxyethylchlorophyllide a + 2 Reduced ferredoxin + ATP + H2O + 2 H+ <=> 3-Hydroxyethylbacteriochlorophyllide a + 2 Oxidized ferredoxin + ADP + Orthophosphate (R09060, EC 1.3.7.15). Catalysed by 3,8-divinyl chlorophyllide a/chlorophyllide a reductase subunit X: Mrad2831_2818; 3,8-divinyl chlorophyllide a/chlorophyllide a reductase subunit Y: Mrad2831_2817; 3,8-divinyl chlorophyllide a/chlorophyllide a reductase subunit Z: Mrad2831_2816.
  Diplopterol <=> Squalene. Squalene + H2O <=> Diplopterol (R07323, EC 4.2.1.129). Catalysed by squalene-hopene/tetraprenyl-beta-curcumene cyclase: Mrad2831_5426.
  Ethanol <=> Acetaldehyde. Ethanol + 2 Ferricytochrome cL <=> Acetaldehyde + 2 Ferrocytochrome cL + 2 H+ (R09127, EC 1.1.2.7). Catalysed by methanol dehydrogenase (cytochrome c) subunit 1: Mrad2831_4210; methanol dehydrogenase (cytochrome c) subunit 2: Mrad2831_4207.
  dTDP-6-deoxy-beta-L-talose <=> dTDP-L-rhamnose (R10279, EC 5.1.3.25). Catalysed by dTDP-L-rhamnose 4-epimerase: Mrad2831_1322.
  Bacteriochlorophyll a <=> Geranylgeranyl bacteriochlorophyllide a. Bacteriochlorophyll a + 3 NADP+ <=> Geranylgeranyl bacteriochlorophyllide a + 3 NADPH + 3 H+ (R11226, EC 1.3.1.111). Catalysed by geranylgeranyl diphosphate/geranylgeranyl-bacteriochlorophyllide a reductase: Mrad2831_1854.
  UDP-glucose <=> D-Glucose 1-phosphate. UTP + D-Glucose 1-phosphate <=> Diphosphate + UDP-glucose (R00289, EC 2.7.7.9). Catalysed by UTP--glucose-1-phosphate uridylyltransferase: Mrad2831_0041.
  UDP-glucose <=> Amylose. UDP-glucose + Amylose <=> UDP + Amylose (R00292, EC 2.4.1.11). Catalysed by glycogen synthase: Mrad2831_0178.
  D-Fructose <=> D-Fructose 6-phosphate. ATP + D-Fructose <=> ADP + D-Fructose 6-phosphate (R00760, EC 2.7.1.4). Catalysed by fructokinase: Mrad2831_2128.
  Sucrose <=> D-Fructose. Sucrose + H2O <=> D-Fructose + D-Glucose (R00801, EC 3.2.1.20). Catalysed by alpha-glucosidase: Mrad2831_1595.
  UDP-glucose <=> alpha,alpha'-Trehalose 6-phosphate. UDP-glucose + alpha-D-Glucose 6-phosphate <=> UDP + alpha,alpha'-Trehalose 6-phosphate (R02737, EC 2.4.1.15). Catalysed by trehalose 6-phosphate synthase: Mrad2831_1485.
  alpha,alpha'-Trehalose 6-phosphate <=> alpha,alpha-Trehalose. alpha,alpha'-Trehalose 6-phosphate + H2O <=> alpha,alpha-Trehalose + Orthophosphate (R02778, EC 3.1.3.12). Catalysed by trehalose 6-phosphate phosphatase: Mrad2831_5493.
  Prephytoene diphosphate <=> all-trans-Phytoene + Diphosphate (R07270, EC 2.5.1.32). Catalysed by 15-cis-phytoene synthase: Mrad2831_2279, Mrad2831_2842.
  Enzyme N6-(dihydrolipoyl)lysine + NAD+ <=> Enzyme N6-(lipoyl)lysine + NADH + H+ (R07618, EC 1.8.1.4). Catalysed by dihydrolipoyl dehydrogenase: Mrad2831_0926, Mrad2831_0994, Mrad2831_3724, Mrad2831_5611.

Other genes on the map
  Mrad2831_2808: pyruvate, phosphate dikinase [K01006; EC 2.7.9.1]
  Mrad2831_3969: fatty acid/phospholipid synthesis protein PlsX [K03621; EC 2.3.1.274]
  Mrad2831_1345: L-ornithine 5-monooxygenase (L-ornithine N5-oxygenase) [K10531; EC 1.14.13.195, 1.14.13.196]

Modules complete in this genome
  Valine/isoleucine biosynthesis, pyruvate => valine / 2-oxobutanoate => isoleucine (M00019)
  Cysteine biosynthesis, serine => cysteine (M00021)
  Tryptophan biosynthesis, chorismate => tryptophan (M00023)
  Phenylalanine biosynthesis, chorismate => phenylpyruvate => phenylalanine (M00024)
  Histidine biosynthesis, PRPP => histidine (M00026)
  Tyrosine biosynthesis, chorismate => arogenate => tyrosine (M00040)
  Threonine biosynthesis, aspartate => homoserine => threonine (M00018)
  Lycopene biosynthesis, geranylgeranyl-PP => lycopene (M00097)
  Leucine biosynthesis, 2-oxoisovalerate => 2-oxoisocaproate (M00432)
  dTDP-L-Rha biosynthesis, Glc-1P => dTDP-L-Rha (M00793)
  Spirilloxanthin biosynthesis, bacteria, lycopene => spirilloxanthin (M01039)

Related pathways
  Glycolysis / Gluconeogenesis; Citrate cycle (TCA cycle); Pentose phosphate pathway; Ascorbate and aldarate metabolism; Ubiquinone and other terpenoid-quinone biosynthesis; Arginine biosynthesis; Purine metabolism; Alanine, aspartate and glutamate metabolism; Glycine, serine and threonine metabolism; Monobactam biosynthesis; Cysteine and methionine metabolism; Valine, leucine and isoleucine degradation; Valine, leucine and isoleucine biosynthesis; Lysine biosynthesis; Penicillin and cephalosporin biosynthesis; Carbapenem biosynthesis; Histidine metabolism; Tryptophan metabolism; Phenylalanine, tyrosine and tryptophan biosynthesis; Novobiocin biosynthesis; Phenazine biosynthesis; Phosphonate and phosphinate metabolism; Cyanoamino acid metabolism; Starch and sucrose metabolism; Streptomycin biosynthesis; Polyketide sugar unit biosynthesis; Acarbose and validamycin biosynthesis; Glycerophospholipid metabolism; Glyoxylate and dicarboxylate metabolism; Butanoate metabolism; Riboflavin metabolism; Pantothenate and CoA biosynthesis; Porphyrin metabolism; Terpenoid backbone biosynthesis; Carotenoid biosynthesis; Sesquiterpenoid and triterpenoid biosynthesis; Biosynthesis of various plant secondary metabolites
